One subsystem of blankName (QuantitativeBiology/ai-hackathon-humangem), a genome-scale metabolic model of Homo sapiens: 17 reactions and 32 genes.

1. S-(hydroxymethyl)glutathione dehydrogenase, EC 1.1.1.284
   formylglutathione + H+ + NADH <=> hydroxymethylglutathione + NAD+  (cytosol)
   Genes: ADH5
   Evidence: PMID 18288723
   Rhea 19985; KEGG R06983; MetaNetX MNXR105463, MNXR99237

2. S-Formylglutathione hydrolase, EC 3.1.2.12
   formylglutathione + H2O => formate + GSH + H+  (cytosol)
   Genes: ESD
   Evidence: PMID 18288723
   Rhea 14961; KEGG R00527; MetaNetX MNXR104357

3. glutathione:hydrogen-peroxide oxidoreductase, EC 1.11.1.9, 1.11.1.15
   2 GSH + H2O2 => GSSG + 2 H2O  (cytosol)
   Genes: GPX7 or PRDX1 or PRDX6 or PRDX5 or GPX8 or PRDX3 or GPX4 or PRDX2 or GPX2 or GPX6 or GPX3 or GPX5 or GPX1
   Evidence: PMID 12427732, 2229017, 25178, 28781, 4209402, 6882790, 7437054
   Rhea 16834, 16833; KEGG R00274; MetaNetX MNXR100446

4. glutathione:NAD+ oxidoreductase, EC 1.8.1.7
   GSSG + H+ + NADH => 2 GSH + NAD+  (cytosol)
   Genes: GSR
   Evidence: PMID 10781871, 12821209, 237878, 31912, 4380255, 8981046, 9621574
   KEGG R00094; MetaNetX MNXR100097

5. glutathione gamma-glutamylaminopeptidase, EC 2.3.2.2, 3.4.11.4
   GSH + H2O => cys-gly + glutamate  (cytosol)
   Genes: GGT5 or GGT1 or GGTLC2 or GGT7 or GGT6 or GGTLC3
   Evidence: PMID 1968061, 3511062
   Rhea 28807; KEGG R00494; MetaNetX MNXR100136

6. L-cysteinylglycine dipeptidase, EC 3.4.11.1, 3.4.11.2
   cys-gly + H2O => cysteine + glycine  (cytosol)
   Genes: LAP3 or NPEPPS or ANPEP
   Evidence: PMID 16189153, 9751082
   Rhea 28783; KEGG R00899; MetaNetX MNXR95828

7. L-glutamate:L-cysteine gamma-ligase (ADP-forming), EC 6.3.2.2
   ATP + cysteine + glutamate => ADP + gamma-glutamyl-cysteine + H+ + Pi  (cytosol)
   Genes: GCLC and GCLM
   Evidence: PMID 10218110, 10978506
   Rhea 13285; KEGG R00894; MetaNetX MNXR100074

8. gamma-L-glutamyl-L-cysteine:glycine ligase (ADP-forming), EC 6.3.2.3
   ATP + gamma-glutamyl-cysteine + glycine => ADP + GSH + H+ + Pi  (cytosol)
   Genes: GSS
   Evidence: PMID 10978506, 11080313, 2888673
   Rhea 13558, 13557; KEGG R00497; MetaNetX MNXR100450

9. MAR08769, EC 2.3.2.2
   alanine [cytosol] + GSH [cytosol] => (5-L-glutamyl)-L-amino acid [extracellular] + cys-gly [extracellular]
   Genes: GGT5 or GGT1 or GGTLC2 or GGT7 or GGTLC1 or GGT6
   MetaNetX MNXR100452

10. MAR08770, EC 2.3.2.4
   (5-L-glutamyl)-L-amino acid [extracellular] => 5-oxoproline [cytosol] + alanine [cytosol]
   Genes: GGCT or GGACT
   MetaNetX MNXR100126

11. 5-oxo-L-proline amidohydrolase (ATP-hydrolysing), EC 3.5.2.9
   5-oxoproline + ATP + 2 H2O => ADP + glutamate + H+ + Pi  (cytosol)
   Genes: OPLAH
   Evidence: PMID 10078874, 9516961
   Rhea 10348; KEGG R00251; MetaNetX MNXR102200

12. L-cysteinylglycine dipeptidase, EC 3.4.11.1, 3.4.11.2
   cys-gly + H2O => cysteine + glycine  (extracellular)
   Genes: LAP3 or NPEPPS or ANPEP
   Evidence: PMID 16189153, 9751082
   Rhea 28783; KEGG R00899; MetaNetX MNXR95828

13. gamma-L-glutamyl-L-cysteine gamma-glutamyl cyclotransferase (5-oxoproline-forming), EC 2.3.2.4
   gamma-glutamyl-cysteine => 5-oxoproline + cysteine  (cytosol)
   Genes: GGCT or GGACT
   Evidence: PMID 6137189
   KEGG R02743; MetaNetX MNXR105350

14. glutathione:hydrogen-peroxide oxidoreductase, EC 1.11.1.9, 1.11.1.15
   2 GSH + H2O2 => GSSG + 2 H2O  (extracellular)
   Genes: GPX7 or PRDX1 or PRDX6 or PRDX5 or GPX8 or PRDX3 or GPX4 or PRDX2 or GPX2 or GPX6 or GPX3 or GPX5 or GPX1
   Evidence: PMID 12427732, 2229017, 25178, 28781, 4209402, 6882790, 7437054
   Rhea 16834, 16833; KEGG R00274; MetaNetX MNXR100446

15. glutathione gamma-glutamylaminopeptidase, EC 2.3.2.2, 3.4.11.4
   GSH + H2O => cys-gly + glutamate  (extracellular)
   Genes: GGT5 or GGT1 or GGTLC2 or GGT7 or GGT6 or GGTLC3
   Evidence: PMID 1968061, 3511062
   Rhea 28807; KEGG R00494; MetaNetX MNXR100136

16. glutathione:NAD+ oxidoreductase, EC 1.8.1.7
   GSSG + H+ + NADH => 2 GSH + NAD+  (mitochondria)
   Genes: GSR
   Evidence: PMID 10781871, 12821209, 237878, 31912, 4380255, 8981046, 9621574
   KEGG R00094; MetaNetX MNXR100097

17. glutathione:hydrogen-peroxide oxidoreductase, EC 1.11.1.9, 1.11.1.15
   2 GSH + H2O2 => GSSG + 2 H2O  (mitochondria)
   Genes: GPX7 or PRDX1 or PRDX6 or PRDX5 or GPX8 or PRDX3 or GPX4 or PRDX2 or GPX2 or GPX6 or GPX3 or GPX5 or GPX1
   Evidence: PMID 12427732, 2229017, 25178, 28781, 4209402, 6882790, 7437054
   Rhea 16834, 16833; KEGG R00274; MetaNetX MNXR100446

Genes: GSR, OPLAH, ADH5, ESD, GPX7, PRDX1, PRDX6, PRDX5, GPX8, PRDX3, GPX4, PRDX2, GPX2, GPX6, GPX3, GPX5, GPX1, GGT5, GGT1, GGTLC2, GGT7, GGT6, GGTLC3, GCLC, GCLM, GSS, LAP3, NPEPPS, ANPEP, GGCT, GGACT, GGTLC1

Subsystem: Glutathione metabolism